One subsystem of R_gnavus (DriesClose/Validation-PaRMMoSaHN), a genome-scale metabolic model of an organism or community that the file does not name: 25 reactions and 9 genes.

- NADP + R-3-hydroxypalmitoyl-acyl-carrierprotein- ⇌ H+ + NADPH + 3-oxohexadecanoyl-acp in the cytosol. (3R)-3-Hydroxypalmitoyl-[acyl-carrier-protein]:NADP+ oxidoreductase (EC 2.3.1.85, 2.3.1.86), encoded by BPNJPA_01110 or BPNJPA_01115 or BPNJPA_11620 or BPNJPA_12635 or BPNJPA_12685.
- NADP + D-3-Hydroxyhexanoyl-[acp] ⇌ H+ + NADPH + 3-Oxohexanoyl-[acp] in the cytosol. (3R)-3-Hydroxyhexanoyl-[acyl-carrier-protein]:NADP+ oxidoreductase (EC 2.3.1.85, 2.3.1.86), encoded by BPNJPA_01110 or BPNJPA_01115 or BPNJPA_11620 or BPNJPA_12635 or BPNJPA_12685.
- NADP + (R)-3-Hydroxybutanoyl-[acyl-carrier protein] ⇌ H+ + NADPH + Acetoacetyl-ACP in the cytosol. (3R)-3-Hydroxybutanoyl-[acyl-carrier protein]:NADP+ oxidoreductase (EC 2.3.1.85, 2.3.1.86), encoded by BPNJPA_01110 or BPNJPA_01115 or BPNJPA_11620 or BPNJPA_12635 or BPNJPA_12685.
- NADP + D-3-Hydroxydodecanoyl-[acp] ⇌ H+ + NADPH + 3-oxododecanoyl-acp in the cytosol. (3R)-3-Hydroxydodecanoyl-[acyl-carrier-protein]:NADP+ oxidoreductase (EC 2.3.1.85, 2.3.1.86), encoded by BPNJPA_01110 or BPNJPA_01115 or BPNJPA_11620 or BPNJPA_12635 or BPNJPA_12685.
- NADP + (R)-3-Hydroxyoctanoyl-[acyl-carrier protein] ⇌ H+ + NADPH + 3-oxooctanoyl-acp in the cytosol. (3R)-3-Hydroxyoctanoyl-[acyl-carrier-protein]:NADP+ oxidoreductase (EC 2.3.1.85, 2.3.1.86), encoded by BPNJPA_01110 or BPNJPA_01115 or BPNJPA_11620 or BPNJPA_12635 or BPNJPA_12685.
- NADP + HMA ⇌ H+ + NADPH + 3-oxotetradecanoyl-acp in the cytosol. (3R)-3-Hydroxytetradecanoyl-[acyl-carrier-protein]:NADP+ oxidoreductase (EC 2.3.1.85, 2.3.1.86), encoded by BPNJPA_01110 or BPNJPA_01115 or BPNJPA_11620 or BPNJPA_12635 or BPNJPA_12685.
- H+ + Octanoyl-ACP + Malonyl-acyl-carrierprotein- → CO2 + 3-oxodecanoyl-acp + ACP in the cytosol. Octanoyl-[acyl-carrier protein]:malonyl-[acyl-carrier-protein] C-acyltransferase (decarboxylating) (EC 2.3.1.179, 2.3.1.41), encoded by BPNJPA_01105 or BPNJPA_01110 or BPNJPA_01115 or BPNJPA_01130 or BPNJPA_11620 or BPNJPA_12685.
- H+ + NADPH + 3-oxodecanoyl-acp → NADP + (R)-3-Hydroxydecanoyl-[acyl-carrier protein] in the cytosol. (3R)-3-Hydroxydecanoyl-[acyl-carrier-protein]:NADP+ oxidoreductase (EC 2.3.1.85, 2.3.1.86), encoded by BPNJPA_01110 or BPNJPA_01115 or BPNJPA_11620 or BPNJPA_12635 or BPNJPA_12685.
- H+ + Myristoyl-ACP + Malonyl-acyl-carrierprotein- → CO2 + 3-oxohexadecanoyl-acp + ACP in the cytosol. Tetradecanoyl-[acyl-carrier protein]:malonyl-[acyl-carrier-protein] C-acyltransferase (decarboxylating) (EC 2.3.1.179, 2.3.1.41), encoded by BPNJPA_01105 or BPNJPA_01110 or BPNJPA_01115 or BPNJPA_01130 or BPNJPA_11620 or BPNJPA_12685.
- H+ + Dodecanoyl-ACP + Malonyl-acyl-carrierprotein- → CO2 + 3-oxotetradecanoyl-acp + ACP in the cytosol. dodecanoyl-[acyl-carrier-protein]:malonyl-[acyl-carrier-protein] C-acyltransferase (decarboxylating) (EC 2.3.1.179, 2.3.1.41), encoded by BPNJPA_01105 or BPNJPA_01110 or BPNJPA_01115 or BPNJPA_01130 or BPNJPA_11620 or BPNJPA_12685.
- H+ + Butyryl-ACP + Malonyl-acyl-carrierprotein- → CO2 + 3-Oxohexanoyl-[acp] + ACP in the cytosol. butyryl-[acyl-carrier protein]:malonyl-[acyl-carrier-protein] C-acyltransferase (decarboxylating) (EC 2.3.1.179, 2.3.1.41), encoded by BPNJPA_01105 or BPNJPA_01110 or BPNJPA_01115 or BPNJPA_01130 or BPNJPA_11620 or BPNJPA_12685.
- H+ + Malonyl-acyl-carrierprotein- + Acetyl-ACP → CO2 + Acetoacetyl-ACP + ACP in the cytosol. Acyl-[acyl-carrier-protein]:malonyl-[acyl-carrier-protein] C-acyltransferase (decarboxylating) (EC 2.3.1.179, 2.3.1.41), encoded by BPNJPA_01105 or BPNJPA_01110 or BPNJPA_01115 or BPNJPA_01130 or BPNJPA_11620 or BPNJPA_12685.
- H+ + Decanoyl-ACP + Malonyl-acyl-carrierprotein- → CO2 + 3-oxododecanoyl-acp + ACP in the cytosol. Decanoyl-[acyl-carrier protein]:malonyl-[acyl-carrier-protein] C-acyltransferase (decarboxylating) (EC 2.3.1.179, 2.3.1.41), encoded by BPNJPA_01105 or BPNJPA_01110 or BPNJPA_01115 or BPNJPA_01130 or BPNJPA_11620 or BPNJPA_12685.
- H+ + Hexanoyl-ACP + Malonyl-acyl-carrierprotein- → CO2 + 3-oxooctanoyl-acp + ACP in the cytosol. hexanoyl-[acyl-carrier protein]:malonyl-[acyl-carrier-protein] C-acyltransferase (decarboxylating) (EC 2.3.1.179, 2.3.1.41), encoded by BPNJPA_01105 or BPNJPA_01110 or BPNJPA_01115 or BPNJPA_01130 or BPNJPA_11620 or BPNJPA_12685.
- H2O + Dodecanoyl-ACP → H+ + ACP + ddca in the cytosol. Dodecanoyl-[acyl-carrier-protein] hydrolase (EC 3.1.2.21), encoded by BPNJPA_05300 or BPNJPA_12740.
- H+ + NADPH + 3-oxo-cis-dodec-5-enoyl-[acyl-carrier protein] ⇌ NADP + (R)-3-hydroxy-cis-dodec-5-enoyl-[acyl-carrier protein] in the cytosol. 3-oxoacyl-[acyl-carrier-protein] reductase (n-C12:1) (EC 1.1.1.100), encoded by BPNJPA_01110 or BPNJPA_12635.
- H+ + NADPH + 3-oxo-cis-myristol-7-eoyl-[acyl-carrier protein] ⇌ NADP + (R)-3-hydroxy-cis-myristol-7-eoyl-[acyl-carrier protein] in the cytosol. 3-oxoacyl-[acyl-carrier-protein] reductase (n-C14:1) (EC 1.1.1.100), encoded by BPNJPA_01110 or BPNJPA_12635.
- H+ + NADPH + 3-oxo-cis-palm-9-eoyl-[acyl-carrier protein] ⇌ NADP + (R)-3-hydroxy-cis-palm-9-eoyl-[acyl-carrier protein] in the cytosol. 3-oxoacyl-[acyl-carrier-protein] reductase (n-C16:1) (EC 1.1.1.100), encoded by BPNJPA_01110 or BPNJPA_12635.
- H+ + NADPH + 3-Oxooctadecanoyl-[acyl-carrier protein] ⇌ NADP + R-3-Hydroxyoctadecanoyl-acyl-carrierprotein- in the cytosol. 3-oxoacyl-[acyl-carrier-protein] reductase (n-C18:0) (EC 1.1.1.100), encoded by BPNJPA_01110 or BPNJPA_12635.
- H+ + NADPH + 3-oxo-cis-vacc-11-enoyl-[acyl-carrier protein] ⇌ NADP + (R)-3-hydroxy-cis-vacc-11-enoyl-[acyl-carrier protein] in the cytosol. 3-oxoacyl-[acyl-carrier-protein] reductase (n-C18:1) (EC 1.1.1.100), encoded by BPNJPA_01110 or BPNJPA_12635.
- H2O + Decanoyl-ACP → H+ + ACP + Decanoate in the cytosol. fatty-acyl-ACP hydrolase (EC 3.1.2.14), no gene assigned.
- H2O + Myristoyl-ACP → H+ + ACP + Myristic acid in the cytosol. fatty-acyl-ACP hydrolase (EC 3.1.2.14), no gene assigned.
- H2O + Octanoyl-ACP → H+ + ACP + octanoate in the cytosol. fatty-acyl-ACP hydrolase (EC 3.1.2.14), no gene assigned.
- H2O + Octadecanoyl-ACP → H+ + ACP + ocdca in the cytosol. fatty-acyl-ACP hydrolase (EC 3.1.2.14), no gene assigned.
- H2O + Stearoyl-[acyl-carrier protein] → H+ + ACP + ocdca in the cytosol. RXN-9548 (EC 3.1.2.14), no gene assigned.

Subsystem: petroselinate biosynthesis